Pathway: Pantothenate and CoA biosynthesis - Salmonella enterica subsp. enterica serovar Typhimurium DT2
KEGG pathway senr00770
Organism: Salmonella enterica subsp. enterica serovar Typhimurium DT2 (Prokaryotes > Bacteria > Enterobacteria > Salmonella)
Genes are placed on KEGG's reference pathway by orthology. The organism may not use every step.
Class: Metabolism > Metabolism of cofactors and vitamins

## Pantothenate biosynthesis, valine/L-aspartate => pantothenate (module M00119, complete in this genome)
Step 1: L-Valine <=> 3-Methyl-2-oxobutanoic acid. L-Valine + 2-Oxoglutarate <=> 3-Methyl-2-oxobutanoic acid + L-Glutamate (R01214, EC 2.6.1.42). Catalysed by branched-chain amino acid aminotransferase: ilvE (STMDT2_37741).
Step 2: 3-Methyl-2-oxobutanoic acid => 2-Dehydropantoate. 5,10-Methylenetetrahydrofolate + 3-Methyl-2-oxobutanoic acid + H2O <=> Tetrahydrofolate + 2-Dehydropantoate (R01226, EC 2.1.2.11). Catalysed by 3-methyl-2-oxobutanoate hydroxymethyltransferase: panB (STMDT2_01841).
Step 3: 2-Dehydropantoate <=> (R)-Pantoate. (R)-Pantoate + NADP+ <=> 2-Dehydropantoate + NADPH + H+ (R02472, EC 1.1.1.169). Catalysed by 2-dehydropantoate 2-reductase: apbA (STMDT2_04301), STMDT2_25341.
Step 4: New starting compound: L-Aspartate => beta-Alanine. L-Aspartate <=> beta-Alanine + CO2 (R00489, EC 4.1.1.11). Catalysed by aspartate 1-decarboxylase: panD (STMDT2_01821).
Step 5: (R)-Pantoate + beta-Alanine => Pantothenate. ATP + (R)-Pantoate + beta-Alanine <=> AMP + Diphosphate + Pantothenate (R02473, EC 6.3.2.1). Catalysed by pantoate--beta-alanine ligase: panC (STMDT2_01831).

## Coenzyme A biosynthesis, pantothenate => CoA (module M00120, complete in this genome)
Step 1: Pantothenate => D-4'-Phosphopantothenate. ATP + Pantothenate <=> ADP + D-4'-Phosphopantothenate (R03018, EC 2.7.1.33). Catalysed by type I pantothenate kinase: coaA (STMDT2_39971).
Step 2: D-4'-Phosphopantothenate => (R)-4'-Phosphopantothenoyl-L-cysteine. CTP + D-4'-Phosphopantothenate + L-Cysteine <=> CMP + Diphosphate + (R)-4'-Phosphopantothenoyl-L-cysteine (R04231, EC 6.3.2.5). Catalysed by phosphopantothenoylcysteine decarboxylase / phosphopantothenate---cysteine ligase: dfp (STMDT2_36161).
Step 3: (R)-4'-Phosphopantothenoyl-L-cysteine => Pantetheine 4'-phosphate. (R)-4'-Phosphopantothenoyl-L-cysteine <=> Pantetheine 4'-phosphate + CO2 (R03269, EC 4.1.1.36). Catalysed by phosphopantothenoylcysteine decarboxylase / phosphopantothenate---cysteine ligase: dfp.
Step 4: Pantetheine 4'-phosphate <=> Dephospho-CoA. ATP + Pantetheine 4'-phosphate <=> Diphosphate + Dephospho-CoA (R03035, EC 2.7.7.3). Catalysed by pantetheine-phosphate adenylyltransferase: coaD (STMDT2_36111).
Step 5: Dephospho-CoA => CoA. ATP + Dephospho-CoA <=> ADP + CoA (R00130, EC 2.7.1.24). Catalysed by dephospho-CoA kinase: coaE (STMDT2_01421).

## Further reactions
- Pantetheine 4'-phosphate <=> Dephospho-CoA. Dephospho-CoA + H2O <=> Pantetheine 4'-phosphate + AMP (R03036, EC 3.6.1.9). Catalysed by nucleoside triphosphate diphosphatase: STMDT2_28541.
- CoA + Apo-[acyl-carrier protein] => Acyl-carrier protein + Adenosine 3',5'-bisphosphate. CoA + Apo-[acyl-carrier protein] <=> Adenosine 3',5'-bisphosphate + Acyl-carrier protein (R01625, EC 2.7.8.7, 2.7.8.-). Catalysed by holo-[acyl-carrier protein] synthase: acpS (STMDT2_25381); 4'-phosphopantetheinyl transferase: STMDT2_34681.
- Acyl-carrier protein => Pantetheine 4'-phosphate + Apo-[acyl-carrier protein]. Acyl-carrier protein + H2O <=> Pantetheine 4'-phosphate + Apo-[acyl-carrier protein] (R01623, EC 3.1.4.14). Catalysed by acyl carrier protein phosphodiesterase: yajB (STMDT2_03991).
- Pyruvate => (S)-2-Acetolactate. (S)-2-Acetolactate + CO2 <=> 2 Pyruvate (R00226, EC 2.2.1.6). Catalysed by acetolactate synthase I/II/III large subunit: ilvB (STMDT2_36801), ilvI (STMDT2_01181), ilvG (STMDT2_37721); acetolactate synthase I/III small subunit: ilvN (STMDT2_36791), ilvH (STMDT2_01191); acetolactate synthase II small subunit: ilvM (STMDT2_37731).
- (S)-2-Acetolactate => (R)-2,3-Dihydroxy-3-methylbutanoate. (R)-2,3-Dihydroxy-3-methylbutanoate + NADP+ <=> (S)-2-Acetolactate + NADPH + H+ (R04439, EC 1.1.1.86). Catalysed by ketol-acid reductoisomerase: ilvC (STMDT2_37801).
- (R)-2,3-Dihydroxy-3-methylbutanoate => 3-Methyl-2-oxobutanoic acid. (R)-2,3-Dihydroxy-3-methylbutanoate <=> 3-Methyl-2-oxobutanoic acid + H2O (R04441, EC 4.2.1.9). Catalysed by dihydroxy-acid dehydratase: STMDT2_34181, ilvD (STMDT2_37751).
- 5,6-Dihydrouracil <=> Uracil. 5,6-Dihydrouracil + NAD+ <=> Uracil + NADH + H+ (R00977, EC 1.3.1.1). Catalysed by dihydropyrimidine dehydrogenase (NAD+) subunit PreT: STMDT2_21631; dihydropyrimidine dehydrogenase (NAD+) subunit PreA: yeiA (STMDT2_21641).
- Pantetheine => Pantetheine 4'-phosphate. ATP + Pantetheine <=> ADP + Pantetheine 4'-phosphate (R02971, EC 2.7.1.33). Catalysed by type I pantothenate kinase: coaA.
- N-((R)-Pantothenoyl)-L-cysteine => (R)-4'-Phosphopantothenoyl-L-cysteine. ATP + N-((R)-Pantothenoyl)-L-cysteine <=> ADP + (R)-4'-Phosphopantothenoyl-L-cysteine (R04391, EC 2.7.1.33). Catalysed by type I pantothenate kinase: coaA.

## Modules complete in this genome
- Valine/isoleucine biosynthesis, pyruvate => valine / 2-oxobutanoate => isoleucine (M00019)
- Pantothenate biosynthesis, valine/L-aspartate => pantothenate (M00119)
- Coenzyme A biosynthesis, pantothenate => CoA (M00120)
